AGORA2 Bacteroides pyogenes F0041: Pyrimidine catabolism
Organism: Bacteroides pyogenes F0041
9 reactions and 7 genes.

1. DCMP Deaminase (DCMPDA), EC 3.5.4.12
   dCMP + H2O + H+ <=> dUMP + Ammonium  (cytosol)
   Genes: HMPREF1981_RS14520
   Rhea 22927; KEGG R01663; MetaNetX MNXR97185

2. 5-Nucleotidase (dUMP) (NTD1), EC 3.1.3.5, 3.1.3.89
   dUMP + H2O => Deoxyuridine + phosphate  (cytosol)
   Genes: (HMPREF1981_RS09525 or HMPREF1981_RS03405 or HMPREF1981_RS09530) or HMPREF1981_RS13730
   Rhea 29358; KEGG R02102; MetaNetX MNXR102028

3. DUTP Diphosphatase (DUTPDP), EC 3.6.1.-, 3.6.1.23, 3.6.1.9
   dUTP + H2O => dUMP + H+ + Diphosphate  (cytosol)
   Genes: HMPREF1981_RS15010
   Rhea 10251; KEGG R02100; MetaNetX MNXR97822

4. 5-Nucleotidase (UMP) (NTD2), EC 3.1.3.5
   H2O + UMP => phosphate + Uridine  (cytosol)
   Genes: HMPREF1981_RS09525 or HMPREF1981_RS03405 or HMPREF1981_RS09530
   Rhea 29362; KEGG R00963; MetaNetX MNXR102032

5. 5-Nucleotidase (dCMP) (NTD3), EC 3.1.3.5, 3.1.3.89
   dCMP + H2O => Deoxycytidine + phosphate  (cytosol)
   Genes: HMPREF1981_RS09525 or HMPREF1981_RS03405 or HMPREF1981_RS09530
   Rhea 29366; KEGG R01664; MetaNetX MNXR102033

6. Deoxycytidine Deaminase (DCYTD), EC 3.5.4.5
   Deoxycytidine + H2O + H+ => Deoxyuridine + Ammonium  (cytosol)
   Genes: HMPREF1981_RS06675
   Rhea 13436; KEGG R02485; MetaNetX MNXR97207

7. 5-Nucleotidase (CMP) (NTD4), EC 3.1.3.5, 3.1.3.91
   CMP + H2O => Cytidine + phosphate  (cytosol)
   Genes: HMPREF1981_RS09530 or HMPREF1981_RS09525 or HMPREF1981_RS03405
   Rhea 29370; KEGG R00511; MetaNetX MNXR102034

8. Cytidine Deaminase (CYTD), EC 3.5.4.5
   Cytidine + H2O + H+ => Ammonium + Uridine  (cytosol)
   Genes: HMPREF1981_RS06675
   Rhea 16072; KEGG R01878; MetaNetX MNXR97039

9. 5-Nucleotidase (dTMP) (NTD5), EC 3.1.3.35, 3.1.3.5, 3.1.3.89
   dTMP + H2O => phosphate + Thymidine  (cytosol)
   Genes: HMPREF1981_RS09525 or HMPREF1981_RS03405 or HMPREF1981_RS09530
   Rhea 11083; KEGG R01569; MetaNetX MNXR102035